One subsystem of AGORA2 Escherichia coli DEC6A, a genome-scale metabolic model of Escherichia coli DEC6A, version 2.01: 3 reactions and 3 genes.

- ATP + Dimethylallyl diphosphate + H+ ⇌ Isopentenyladenosine-5-triphosphate + Diphosphate in the cytosol. 2-Isopentenyl-diphosphate:ATP delta2-isopentenyltransferase, encoded by ECDEC6A_RS07575 or WP_000764731.1.
- O-Acetyl-L-serine + trans-Zeatin ⇌ Acetate + H+ + Lupinate in the cytosol. O-Acetyl-L-serine acetate-lyase (adding N6-substituted adenine), encoded by WP_001109219.1.
- ADP + Dimethylallyl diphosphate + H+ ⇌ Isopnetenyladenosine-5-diphosphate + Diphosphate in the cytosol. 2-Isopentenyl-diphosphate:ADP delta2-isopentenyltransferase, encoded by ECDEC6A_RS07575 or WP_000764731.1.

Genes: ECDEC6A_RS07575, WP_000764731.1, WP_001109219.1

Subsystem: Zeatin biosynthesis